Valine, leucine, and isoleucine metabolism in Enterococcus faecium E4215
Subsystem of AGORA2 Enterococcus faecium E4215, a genome-scale metabolic model of Enterococcus faecium E4215, version 2.01. It holds 7 reactions and 4 genes.

reaction | equation | compartment | EC | gene rule | PMID
pyruvatethiamin diphosphate acetaldehydetransferase | H+ + Pyruvate + Thiamine diphosphate → CO2 + Hydroxy ethyl Thiamin diphosphate | cytosol | 2.2.1.6 | OKY_RS07080 or (OKY_RS11870 and OKY_RS11865) | -
Isoleucine Transaminase | 2-Oxoglutarate + L-isoleucine ⇌ 3-methyl-2-oxopentanoate + L-glutamate | cytosol | 2.6.1.42 | 1138929.3.1277_18.peg | -
2-oxoisovalerate dehydrogenase (acylating; 3-methyl-2-oxopentanoate) | 3-methyl-2-oxopentanoate + CoA + NAD+ → 2-methylbutanoyl-CoA(4-) + CO2 + NADH | cytosol | 1.2.1.25 | - | -
Leucine Transaminase | 2-Oxoglutarate + L-leucine ⇌ 4-methyl-2-oxopentanoate + L-glutamate | cytosol | 2.6.1.42, 2.6.1.6, 2.6.1.67 | 1138929.3.1277_18.peg | -
2-oxoisovalerate dehydrogenase (acylating; 4-methyl-2-oxopentaoate) | 4-methyl-2-oxopentanoate + CoA + NAD+ ⇌ CO2 + Isovaleryl-CoA + NADH | cytosol | 1.2.1.25 | - | -
Valine Transaminase | 2-Oxoglutarate + L-valine ⇌ 3-methyl-2-oxobutanoate + L-glutamate | cytosol | 2.6.1.42, 2.6.1.6 | 1138929.3.1277_18.peg | -
Lipoamide synthase | S-Acetyldihydrolipoamide + Thiamine diphosphate → Hydroxy ethyl Thiamin diphosphate + lipoamide | cytosol | 1.2.4.1 | OKY_RS11865 and OKY_RS11870 | -

Genes: OKY_RS07080, OKY_RS11870, OKY_RS11865, 1138929.3.1277_18.peg